Ascorbate and aldarate metabolism in an organism or community that the file does not name
Subsystem of S30_minglc_871_04-11-2021 (andreas-wagner-uzh/community-assembly-2022), a genome-scale metabolic model of an organism or community that the file does not name. It holds 5 reactions.
The model file names no subsystems; reactions are grouped by the subsystem or pathway that their identifiers have in BiGG, VMH, KEGG or MetaCyc, so a group may be only a fragment of its pathway.

- H2O2 + L-Ascorbate → 2 H2O + Dehydroascorbate in the cytosol. L-Ascorbate:hydrogen-peroxide oxidoreductase, no gene assigned.
- L-Ascorbate + gthox → 2 GSH + Dehydroascorbate in the cytosol. Glutathione:dehydroascorbate oxidoreductase, no gene assigned.
- O2 + 2 L-Ascorbate → 2 H2O + 2 Dehydroascorbate in the cytosol. L-Ascorbate:oxygen oxidoreductase, no gene assigned.
- H2O + L-Arabinono-1,4-lactone ⇌ L-Arabinonate in the cytosol. L-Arabinono-1,4-lactone lactonohydrolase, no gene assigned.
- L-Arabinonate ⇌ H2O + 2-Dehydro-3-deoxy-L-pentonate in the cytosol. L-Arabinonate hydro-lyase, no gene assigned.